De Novo Triacylglycerol Biosynthesis TG(20:0/i-13:0/12:0) (PW142344)

Organism: Mus musculus
Category: Metabolic
Propagated by homology from PW035002

Summary:
A triglyceride (TG, triacylglycerol, TAG, or triacylglyceride) is an ester derived from glycerol and three fatty acids. Triglycerides are the main constituents of body fat in humans and other animals, as well as vegetable fat. They are also present in the blood to enable the bidirectional transference of adipose fat and blood glucose from the liver, and are a major component of human skin oils. (Wikipedia) De novo biosynthesis of triglycerides is also known as the phosphatidic acid pathway, and it is mainly associated with the liver and adipose tissue. All membrane-localized enzymes are coloured dark green in the image. First, dihydroxyacetone phosphate (or glycerone phosphate) from glycolysis is used by the cytosolic enzyme glycerol-3-phosphate dehydrogenase [NAD(+)] to synthesize sn-glycerol 3-phosphate. Second, the mitochondrial outer membrane enzyme glycerol-3-phosphate acyltransferase esterifies an acyl-group to the sn-1 position of sn-glycerol 3-phosphate to form 1-acyl-sn-glycerol 3-phosphate (lysophosphatidic acid or LPA). The next three steps are localized to the endoplasmic reticulum membrane. The enzyme 1-acyl-sn-glycerol-3-phosphate acyltransferase converts LPA into phosphatidic acid (1,2-diacyl-sn-glycerol 3-phosphate) by esterifying an acyl-group to the sn-2 position of the glycerol backbone. Next, magnesium-dependent phosphatidate phosphatase catalyzes the conversion of phosphatidic acid into diacylglycerol. Last, the enzyme diacylglycerol O-acyltransferase synthesizes triacylglycerol from diacylglycerol and a fatty acyl-CoA.

Proteins:
Glycerol-3-phosphate dehydrogenase [NAD(+)], cytoplasmic (Gpd1, P13707); Glycerol-3-phosphate dehydrogenase [NAD(+)], cytoplasmic (Gpd1, Q5DTS5); Glycerol-3-phosphate acyltransferase; 1-acyl-sn-glycerol-3-phosphate acyltransferase

Genes in the diagram:
Gpam, Agpat1, Lpin1, Dgat1

Metabolites:
Coenzyme A; DG(20:0/i-13:0/0:0); Dihydroxyacetone phosphate; Eicosanoyl-CoA; Glycerol 3-phosphate; Hydrogen Ion; Isotridecanoyl-CoA; Lauroyl-CoA; LysoPA(20:0/0:0); NAD; NADH; PA(20:0/i-13:0); Phosphate; TG(20:0/i-13:0/12:0); Water

Reactions among these elements:
1. Dihydroxyacetone phosphate + NADH => Glycerol 3-phosphate + NAD; enzyme: Glycerol-3-phosphate dehydrogenase [NAD(+)], cytoplasmic (Gpd1)
2. Eicosanoyl-CoA + Glycerol 3-phosphate => Coenzyme A + LysoPA(20:0/0:0); enzyme: Glycerol-3-phosphate acyltransferase (Gpam)
3. LysoPA(20:0/0:0) + Isotridecanoyl-CoA => Coenzyme A + PA(20:0/i-13:0); enzyme: 1-Acyl-sn-glycerol-3-phosphate acyltransferase (Agpat2)
4. PA(20:0/i-13:0) + Water => DG(20:0/i-13:0/0:0) + Phosphate; enzyme: Phosphatidate phosphatase (Lpin1)
5. DG(20:0/i-13:0/0:0) + Lauroyl-CoA => TG(20:0/i-13:0/12:0) + Coenzyme A; enzyme: Diacylglycerol O-acyltransferase